KBase model GCF_001042405.1: Glyoxylate and dicarboxylate metabolism
Organism: Lactobacillus acetotolerans
5 reactions and 2 genes.
The model file names no subsystems; reactions are grouped by the subsystem or pathway that their identifiers have in BiGG, VMH, KEGG or MetaCyc, so a group may be only a fragment of its pathway.

reaction | equation | compartment | EC | gene rule | PMID
rxn02168_c0: (3R)-3-Hydroxybutanoyl-CoA hydro-lyase | (R)-3-Hydroxybutanoyl-CoA ⇌ H2O + Crotonyl-CoA | cytosol | 4.2.1.55 | LBAT_RS01375 | -
rxn12822_c0: L-Glutamate:ferredoxin oxidoreductase (transaminating) | 2-Oxoglutarate + L-Glutamine + 2 H+ + 2 Reducedferredoxin → 2 L-Glutamate + 2 Oxidizedferredoxin | cytosol | 1.4.7.1 | - | -
rxn00979_c0: glycolaldehyde:NAD+ oxidoreductase | H2O + NAD + Glycolaldehyde → NADH + 2 H+ + Glycolate | cytosol | 1.2.1.21 | - | -
rxn00324_c0: Glycolate:NADP+ oxidoreductase | NADP + Glycolate ⇌ NADPH + Glyoxalate + H+ | cytosol | 1.1.1.26, 1.1.1.79 | LBAT_RS04905 | -
rxn00512_c0: Glycolate:NAD+ oxidoreductase | NAD + Glycolate ⇌ NADH + Glyoxalate + H+ | cytosol | 1.1.1.26, 1.1.1.29, 1.1.99.14 | LBAT_RS04905 | -

Genes: LBAT_RS01375, LBAT_RS04905